bifermentans_gapfilled_from_cdiff_metabolomics_qc (Massachusetts-Host-Microbiome-Center/nmr-cdiff): Glycine, serine and threonine metabolism
Organism: an organism or community that the file does not name
15 reactions.
The model file names no subsystems; reactions are grouped by the subsystem or pathway that their identifiers have in BiGG, VMH, KEGG or MetaCyc, so a group may be only a fragment of its pathway.

- ATP + L-Aspartate <-> ADP + 4-Phospho-L-aspartate in the cytosol. ATP:L-aspartate 4-phosphotransferase (EC 2.7.2.4), no gene assigned.
- NADPH + H+ + 4-Phospho-L-aspartate -> NADP + Phosphate + L-Aspartate4-semialdehyde in the cytosol. L-Aspartate-4-semialdehyde:NADP+ oxidoreductase (phosphorylating) (EC 1.2.1.11), no gene assigned.
- ATP + Glycerate -> ADP + H+ + 3-Phosphoglycerate in the cytosol. ATP:(R)-glycerate 3-phosphotransferase (EC 2.7.1.31), no gene assigned.
- NAD + 3-Phosphoglycerate <-> NADH + H+ + 3-Phosphonooxypyruvate in the cytosol. 3-Phospho-D-glycerate:NAD+ 2-oxidoreductase (EC 1.1.1.95), no gene assigned.
- L-Threonine -> NH3 + 2-Oxobutyrate in the cytosol. L-threonine ammonia-lyase (2-oxobutanoate-forming) (EC 4.3.1.19), no gene assigned.
- H2O + phosphoserine -> Phosphate + L-Serine in the cytosol. O-phospho-L-serine phosphohydrolase (EC 3.1.3.3), no gene assigned.
- L-Serine -> NH3 + Pyruvate in the cytosol. L-serine ammonia-lyase (EC 4.2.1.13, 4.3.1.17, 4.3.1.19), no gene assigned.
- H2O + Glycine + 5-10-Methylenetetrahydrofolate <-> L-Serine + Tetrahydrofolate in the cytosol. 5,10-Methylenetetrahydrofolate:glycine hydroxymethyltransferase (EC 2.1.2.1), no gene assigned.
- Glyoxalate + L-Serine <-> Glycine + Hydroxypyruvate in the cytosol. L-Serine:glyoxylate aminotransferase (EC 2.6.1.45), no gene assigned.
- Glycine + H+ + Lipoylprotein -> CO2 + S-Aminomethyldihydrolipoylprotein in the cytosol. glycine:lipoylprotein oxidoreductase (decarboxylating and acceptor-aminomethylating) (EC 1.4.4.2), no gene assigned.
- Tetrahydrofolate + S-Aminomethyldihydrolipoylprotein -> NH3 + 5-10-Methylenetetrahydrofolate + Dihydrolipolprotein in the cytosol. S-aminomethyldihydrolipoylprotein:(6S)-tetrahydrofolate aminomethyltransferase (ammonia-forming) (EC 2.1.2.10), no gene assigned.
- NAD + Dihydrolipolprotein <-> NADH + H+ + Lipoylprotein in the cytosol. dihydrolipoylprotein:NAD+ oxidoreductase (EC 1.8.1.4), no gene assigned.
- Acetyl-CoA + Glycine -> CoA + L-2-Amino-acetoacetate in the cytosol. Acetyl-CoA:glycine C-acetyltransferase (EC 2.3.1.29), no gene assigned.
- NAD + L-Threonine <-> NADH + H+ + L-2-Amino-acetoacetate in the cytosol. L-Threonine:NAD+ oxidoreductase (EC 1.1.1.103), no gene assigned.
- NAD + Choline <-> NADH + H+ + Betaine aldehyde in the cytosol. choline dehydrogenase (EC 1.1.1.1), no gene assigned.